Path2Models BMID000000142625: Starch and sucrose metabolism
Organism: Staphylococcus aureus (strain TW20 / 0582)
13 reactions and 11 genes.
The model assigns no subsystems; reactions are grouped by the KEGG pathway of their KEGG reaction, so a group may be only a fragment of its pathway. Arrows are two-way because the pipeline did not curate directions.

reaction | equation | compartment | EC | gene rule | PMID
MNXR35757_i: alpha-D-Glucose 6-phosphate ketol-isomerase | beta-D-fructofuranose 6-phosphate(2-) ⇌ alpha-D-glucose 6-phosphate(2-) | intracellular | 5.3.1.9 | SATW20_09620 | -
MNXR34277_i: alpha-D-Glucose 1-phosphate 1,6-phosphomutase | alpha-D-glucose 6-phosphate(2-) ⇌ alpha-D-glucose 1-phosphate(2-) | intracellular | 5.4.2.10, 5.4.2.2, 5.4.2.5, 5.4.2.6, 5.4.2.8 | SATW20_26120 | -
MNXR37123_i: UTP:alpha-D-glucose-1-phosphate uridylyltransferase | H(+) + diphosphate(3-) + UDP-D-glucose(2-) ⇌ H(+) + UTP (3-) + alpha-D-glucose 1-phosphate(2-) | intracellular | 2.7.7.9 | SATW20_26200 | -
MNXR14890_i: ATP:alpha-D-glucose 6-phosphotransferase | H(+) + alpha-D-glucose 6-phosphate(2-) + ADP ⇌ ATP + alpha-D-glucose | intracellular | 2.7.1.1, 2.7.1.2 | SATW20_15430 | -
MNXR11052_i: sucrose alpha-glucohydrolase | sucrose + H2O ⇌ beta-D-fructofuranose + alpha-D-glucose | intracellular | 3.2.1.20, 3.2.1.21, 3.2.1.22, 3.2.1.26, 3.2.1.48 | SATW20_15050 or SATW20_20240 | -
MNXR14508_i: maltose glucohydrolase | maltose + H2O ⇌ 2 alpha-D-glucose | intracellular | 3.2.1.20 | SATW20_15050 | -
MNXR14892_i: alpha-D-Glucose 6-phosphate phosphohydrolase | H2O + alpha-D-glucose 6-phosphate(2-) ⇌ phosphate + alpha-D-glucose | intracellular | 3.1.3.9 | SATW20_15430 | -
MNXR35952_i: ATP:D-fructose 6-phosphotransferase | H(+) + ADP + beta-D-fructofuranose 6-phosphate(2-) ⇌ beta-D-fructofuranose + ATP | intracellular | 2.7.1.1, 2.7.1.4 | SATW20_20230 | -
MNXR57585_i: Sucrose 6-phosphate fructohydrolase | H2O + Sucrose 6-phosphate ⇌ beta-D-fructofuranose + alpha-D-glucose 6-phosphate(2-) | intracellular | 3.2.1.26, 3.2.1.- | SATW20_20240 | -
MNXR55962_i: alpha,alpha-Trehalose-6-phosphate phosphoglucohydrolase | H2O + alpha,alpha-trehalose 6-phosphate(2-) ⇌ D-glucopyranose + beta-D-glucose 6-phosphate(2-) | intracellular | 3.2.1.122, 3.2.1.93 | SATW20_05430 | -
MNXR59801_i: 1,4-alpha-D-Glucan:1,4-alpha-D-glucan 4-alpha-D-glycosyltransferase | maltose ⇌ D-glucopyranose + linear maltodextrin | intracellular | 2.4.1.25 | SATW20_15050 | -
MNXR15148_i: R02780 | 2 H(+) + alpha,alpha-trehalose 6-phosphate(2-) + Protein histidine ⇌ alpha,alpha-trehalose + Protein N(pi)-phospho-L-histidine | intracellular | 2.7.1.69 | SATW20_05420 or SATW20_14230 | -
MNXR15560_i: Protein-N(pai)-phosphohistidine:sugar N(pai)-phosphotransferase | 2 H(+) + maltose 6'-phosphate(2-) + Protein histidine ⇌ maltose + Protein N(pi)-phospho-L-histidine | intracellular | 2.7.1.69 | SATW20_02440 or SATW20_14230 | -